One subsystem of Rhodosporidium toruloides-GEM_v1.3.0 (SysBioChalmers/MESBcourse), a genome-scale metabolic model of Rhodotorula toruloides NP11: 8 reactions and 6 genes.
The model file names no subsystems; reactions are grouped by the subsystem or pathway that their identifiers have in BiGG, VMH, KEGG or MetaCyc, so a group may be only a fragment of its pathway.

1. bicarbonate formation
   1.63529e-06 prot_M7X3Y4 + carbon dioxide + H2O → bicarbonate + H+  (cytoplasm)
   Genes: RHTO_04980
   Note: Included by getModelFromHomology

2. bicarbonate formation (reversible)
   1.63529e-06 prot_M7X3Y4 + bicarbonate + H+ → carbon dioxide + H2O  (cytoplasm)
   Genes: RHTO_04980
   Note: Included by getModelFromHomology

3. nitric oxide, NADPH2:oxygen oxidoreductase, EC 1.14.12.17
   0.00885783 prot_M7WVT2 + NADH + 2 oxygen + 2 nitric oxide → H+ + NAD + 2 nitrate  (cytoplasm)
   Genes: RHTO_04872
   Note: Included by getModelFromHomology

4. Flavohemoprotein (EC 1.14.12.17) (Flavohemoglobin) (Hemoglobin-like protein) (Nitric oxide dioxygenase) (NO oxygenase) (NOD)
   0.0328068 prot_M7WVT2 + NADPH + 2 oxygen + 2 nitric oxide → H+ + NADP(+) + 2 nitrate  (cytoplasm)
   Genes: RHTO_04872
   Note: Included by getModelFromHomology

5. glutamate dehydrogenase (NAD), EC 1.4.1.2
   1.34858 prot_M7XRK5 + H2O + L-glutamate + NAD → 2-oxoglutarate + ammonium + H+ + NADH  (cytoplasm)
   Genes: RHTO_07718
   Note: Included by getModelFromHomology

6. glutamate dehydrogenase (NADP), EC 1.4.1.4
   0.000483595 prot_M7X2B5 + 2-oxoglutarate + ammonium + H+ + NADPH → H2O + L-glutamate + NADP(+)  (cytoplasm)
   Genes: RHTO_04650
   Note: Included by getModelFromHomology

7. glutamine synthetase, EC 6.3.1.2
   0.209382 prot_M7XEY4 + ammonium + ATP + L-glutamate → ADP + H+ + L-glutamine + phosphate  (cytoplasm)
   Genes: RHTO_00673
   Note: Included by getModelFromHomology

8. glutamate synthase (NADH2), EC 1.4.1.14
   0.940738 prot_M7WY92 + 2-oxoglutarate + H+ + L-glutamine + NADH → 2 L-glutamate + NAD  (cytoplasm)
   Genes: RHTO_00025
   Note: Included by getModelFromHomology

Genes: RHTO_07718, RHTO_04650, RHTO_00025, RHTO_00673, RHTO_04980, RHTO_04872

Subsystem: Nitrogen metabolism